Reactions with no subsystem in Saccharomyces cerevisiae S288C (part 72 of 132)
Subsystem of modelSCE_EST (edkerk/pcSecYeastSpecies), a genome-scale metabolic model of Saccharomyces cerevisiae S288C. It holds 21264 reactions and 874 genes.

14194. r_4283_complex_formation
   YLR446W_folding -> r_4283_complex  (cytoplasm)

14195. r_4284_complex_formation
   YLR446W_folding -> r_4284_complex  (cytoplasm)

14196. r_4285_complex_formation
   YLR446W_folding -> r_4285_complex  (cytoplasm)

14197. r_4286_complex_formation
   YLR446W_folding -> r_4286_complex  (cytoplasm)

14198. r_4287_complex_formation
   YLR446W_folding -> r_4287_complex  (cytoplasm)

14199. r_4309_complex_formation
   YMR210W_folding -> r_4309_complex  (cytoplasm)

14200. r_4312_fwd_complex_formation
   2 YNL092W_folding -> r_4312_fwd_complex  (cytoplasm)

14201. r_4312_rvs_complex_formation
   2 YNL092W_folding -> r_4312_rvs_complex  (cytoplasm)

14202. r_4315_fwd_complex_formation
   YNL274C_folding -> r_4315_fwd_complex  (cytoplasm)

14203. r_4315_rvs_complex_formation
   YNL274C_folding -> r_4315_rvs_complex  (cytoplasm)

14204. r_4317_fwd_complex_formation
   YOL157C_folding -> r_4317_fwd_complex  (cytoplasm)

14205. r_4317_rvs_complex_formation
   YOL157C_folding -> r_4317_rvs_complex  (cytoplasm)

14206. r_4318_fwd_complex_formation
   YOL157C_folding -> r_4318_fwd_complex  (cytoplasm)

14207. r_4318_rvs_complex_formation
   YOL157C_folding -> r_4318_rvs_complex  (cytoplasm)

14208. r_4319_fwd_complex_formation
   YOL157C_folding -> r_4319_fwd_complex  (cytoplasm)

14209. r_4319_rvs_complex_formation
   YOL157C_folding -> r_4319_rvs_complex  (cytoplasm)

14210. r_4326_1_fwd_complex_formation
   YOR251C_folding -> r_4326_1_fwd_complex  (cytoplasm)

14211. r_4326_1_rvs_complex_formation
   YOR251C_folding -> r_4326_1_rvs_complex  (cytoplasm)

14212. r_4330_fwd_complex_formation
   YPR127W_folding -> r_4330_fwd_complex  (cytoplasm)

14213. r_4330_rvs_complex_formation
   YPR127W_folding -> r_4330_rvs_complex  (cytoplasm)

14214. r_4333_1_fwd_complex_formation
   YHR201C_folding -> r_4333_1_fwd_complex  (cytoplasm)

14215. r_4333_1_rvs_complex_formation
   YHR201C_folding -> r_4333_1_rvs_complex  (cytoplasm)

14216. r_4336_fwd_complex_formation
   2 YLR351C_folding -> r_4336_fwd_complex  (cytoplasm)

14217. r_4336_rvs_complex_formation
   2 YLR351C_folding -> r_4336_rvs_complex  (cytoplasm)

14218. r_4338_fwd_complex_formation
   YOL157C_folding -> r_4338_fwd_complex  (cytoplasm)

14219. r_4338_rvs_complex_formation
   YOL157C_folding -> r_4338_rvs_complex  (cytoplasm)

14220. r_4340_fwd_complex_formation
   YEL066W_folding -> r_4340_fwd_complex  (cytoplasm)

14221. r_4340_rvs_complex_formation
   YEL066W_folding -> r_4340_rvs_complex  (cytoplasm)

14222. r_4403_1_complex_formation
   YHR201C_folding -> r_4403_1_complex  (cytoplasm)

14223. r_4435_1_complex_formation
   YIL053W_folding -> r_4435_1_complex  (cytoplasm)

14224. r_4435_2_complex_formation
   YER062C_folding -> r_4435_2_complex  (cytoplasm)

14225. r_4484_1_fwd_complex_formation
   YJR130C_folding -> r_4484_1_fwd_complex  (cytoplasm)

14226. r_4484_1_rvs_complex_formation
   YJR130C_folding -> r_4484_1_rvs_complex  (cytoplasm)

14227. r_4484_2_fwd_complex_formation
   YLL058W_folding -> r_4484_2_fwd_complex  (cytoplasm)

14228. r_4484_2_rvs_complex_formation
   YLL058W_folding -> r_4484_2_rvs_complex  (cytoplasm)

14229. YBR110W signal peptide recognition (YBR110W_co_translation_TC_sec_SRPC_complex)
   YBR110W_peptide -> YBR110W_translocate_1  (cytoplasm)

14230. YBR110W signal peptide recognition (YBR110W_co_translation_TC_sec_SRC_complex)
   YBR110W_translocate_1 -> YBR110W_translocate_2  (cytoplasm)

14231. Biding of YBR110W-SRPC-SRC to the translocator SEC61C SRCPC and SRC dissociation (YBR110W_co_translation_TC_sec_SEC61C_complex)
   2 H2O + 2 GTP + YBR110W_translocate_2 -> H+ + 2 phosphate + 2 GDP + YBR110W_translocate_3  (cytoplasm)

14232. Biding of YBR110W-SRPC-SRC to the translocator SEC61C alternative SRCPC and SRC dissociation (YBR110W_co_translation_TC_sec_SSH1C_complex)
   2 H2O + 2 GTP + YBR110W_translocate_2 -> H+ + 2 phosphate + 2 GDP + YBR110W_translocate_3  (cytoplasm)

14233. YBR115C folding into c (YBR115C_folding_c)
   YBR115C_peptide -> YBR115C_folding  (cytoplasm)

14234. YBR115C Misfolding (YBR115C_misfold_c)
   YBR115C_folding -> YBR115C_misfolding  (cytoplasm)

14235. YBR115C Misfolding (YBR115C_degradation_misfolding_c)
   YBR115C_misfolding -> YBR115C_subunit  (cytoplasm)

14236. r_YBR115C_subunit_degradation
   1809 H2O + 1809 ATP + YBR115C_subunit -> 1809 H+ + 1809 phosphate + 75 L-glutamate + 22 L-methionine + 91 L-alanine + 42 L-glutamine + 1809 ADP + 97 L-aspartate + 90 L-glycine + 61 L-arginine + 80 L-asparagine + 95 L-serine + 14 L-cysteine + 26 L-histidine + 81 L-isoleucine + 74 L-proline + 86 L-threonine + 18 L-tryptophan + 51 L-tyrosine + 142 L-leucine + 86 L-lysine + 61 L-phenylalanine + 101 L-valine  (cytoplasm)

14237. YBR121C folding into c (YBR121C_folding_c)
   YBR121C_peptide -> YBR121C_folding  (cytoplasm)

14238. YBR121C Misfolding (YBR121C_misfold_c)
   YBR121C_folding -> YBR121C_misfolding  (cytoplasm)

14239. YBR121C Misfolding (YBR121C_degradation_misfolding_c)
   YBR121C_misfolding -> YBR121C_subunit  (cytoplasm)

14240. r_YBR121C_subunit_degradation
   867 H2O + 867 ATP + YBR121C_subunit -> 867 H+ + 867 phosphate + 61 L-glutamate + 13 L-methionine + 49 L-alanine + 16 L-glutamine + 867 ADP + 49 L-aspartate + 41 L-glycine + 36 L-arginine + 23 L-asparagine + 39 L-serine + 6 L-cysteine + 13 L-histidine + 37 L-isoleucine + 30 L-proline + 30 L-threonine + 7 L-tryptophan + 18 L-tyrosine + 56 L-leucine + 60 L-lysine + 33 L-phenylalanine + 51 L-valine  (cytoplasm)

14241. YBR126C folding into c (YBR126C_folding_c)
   YBR126C_peptide -> YBR126C_folding  (cytoplasm)

14242. YBR126C Misfolding (YBR126C_misfold_c)
   YBR126C_folding -> YBR126C_misfolding  (cytoplasm)

14243. YBR126C Misfolding (YBR126C_degradation_misfolding_c)
   YBR126C_misfolding -> YBR126C_subunit  (cytoplasm)

14244. r_YBR126C_subunit_degradation
   643 H2O + 643 ATP + YBR126C_subunit -> 643 H+ + 643 phosphate + 35 L-glutamate + 9 L-methionine + 23 L-alanine + 18 L-glutamine + 643 ADP + 24 L-aspartate + 31 L-glycine + 15 L-arginine + 30 L-asparagine + 39 L-serine + 4 L-cysteine + 15 L-histidine + 30 L-isoleucine + 19 L-proline + 26 L-threonine + 10 L-tryptophan + 21 L-tyrosine + 46 L-leucine + 32 L-lysine + 24 L-phenylalanine + 45 L-valine  (cytoplasm)

14245. YBR127C_Post_translation_PSTA_sec_RAC_complex
   YBR127C_peptide -> YBR127C_translocate_1  (cytoplasm)

14246. YBR127C_Post_translation_PSTA_sec_Ssa1_Ydj1_Snl1_complex
   H2O + ATP + YBR127C_translocate_1 -> H+ + phosphate + ADP + YBR127C_translocate_2  (cytoplasm)

14247. YBR127C_Post_translation_PSTA_sec_SEC61SEC63C_complex
   YBR127C_translocate_2 -> YBR127C_translocate_3  (cytoplasm)

14248. YBR132C_Post_translation_PSTA_sec_RAC_complex
   YBR132C_peptide -> YBR132C_translocate_1  (cytoplasm)

14249. YBR132C_Post_translation_PSTA_sec_Ssa1_Ydj1_Snl1_complex
   H2O + ATP + YBR132C_translocate_1 -> H+ + phosphate + ADP + YBR132C_translocate_2  (cytoplasm)

14250. YBR132C_Post_translation_PSTA_sec_SEC61SEC63C_complex
   YBR132C_translocate_2 -> YBR132C_translocate_3  (cytoplasm)

14251. YBR149W folding into c (YBR149W_folding_c)
   YBR149W_peptide -> YBR149W_folding  (cytoplasm)

14252. YBR149W Misfolding (YBR149W_misfold_c)
   YBR149W_folding -> YBR149W_misfolding  (cytoplasm)

14253. YBR149W Misfolding (YBR149W_degradation_misfolding_c)
   YBR149W_misfolding -> YBR149W_subunit  (cytoplasm)

14254. r_YBR149W_subunit_degradation
   447 H2O + 447 ATP + YBR149W_subunit -> 447 H+ + 447 phosphate + 29 L-glutamate + 6 L-methionine + 21 L-alanine + 7 L-glutamine + 447 ADP + 19 L-aspartate + 19 L-glycine + 13 L-arginine + 17 L-asparagine + 20 L-serine + 3 L-cysteine + 10 L-histidine + 24 L-isoleucine + 21 L-proline + 19 L-threonine + 4 L-tryptophan + 14 L-tyrosine + 40 L-leucine + 26 L-lysine + 12 L-phenylalanine + 21 L-valine  (cytoplasm)

14255. YBR153W folding into c (YBR153W_folding_c)
   YBR153W_peptide -> YBR153W_folding  (cytoplasm)

14256. YBR153W Misfolding (YBR153W_misfold_c)
   YBR153W_folding -> YBR153W_misfolding  (cytoplasm)

14257. YBR153W Misfolding (YBR153W_degradation_misfolding_c)
   YBR153W_misfolding -> YBR153W_subunit  (cytoplasm)

14258. r_YBR153W_subunit_degradation
   317 H2O + 317 ATP + YBR153W_subunit -> 317 H+ + 317 phosphate + 11 L-glutamate + 6 L-methionine + 10 L-alanine + 10 L-glutamine + 317 ADP + 15 L-aspartate + 16 L-glycine + 10 L-arginine + 12 L-asparagine + 16 L-serine + 4 L-cysteine + 6 L-histidine + 20 L-isoleucine + 17 L-proline + 20 L-threonine + 5 L-tryptophan + 4 L-tyrosine + 23 L-leucine + 14 L-lysine + 7 L-phenylalanine + 19 L-valine  (cytoplasm)

14259. YBR159W signal peptide recognition (YBR159W_co_translation_TC_sec_SRPC_complex)
   YBR159W_peptide -> YBR159W_translocate_1  (cytoplasm)

14260. YBR159W signal peptide recognition (YBR159W_co_translation_TC_sec_SRC_complex)
   YBR159W_translocate_1 -> YBR159W_translocate_2  (cytoplasm)

14261. Biding of YBR159W-SRPC-SRC to the translocator SEC61C SRCPC and SRC dissociation (YBR159W_co_translation_TC_sec_SEC61C_complex)
   2 H2O + 2 GTP + YBR159W_translocate_2 -> H+ + 2 phosphate + 2 GDP + YBR159W_translocate_3  (cytoplasm)

14262. Biding of YBR159W-SRPC-SRC to the translocator SEC61C alternative SRCPC and SRC dissociation (YBR159W_co_translation_TC_sec_SSH1C_complex)
   2 H2O + 2 GTP + YBR159W_translocate_2 -> H+ + 2 phosphate + 2 GDP + YBR159W_translocate_3  (cytoplasm)

14263. YBR161W signal peptide recognition (YBR161W_co_translation_TC_sec_SRPC_complex)
   YBR161W_peptide -> YBR161W_translocate_1  (cytoplasm)

14264. YBR161W signal peptide recognition (YBR161W_co_translation_TC_sec_SRC_complex)
   YBR161W_translocate_1 -> YBR161W_translocate_2  (cytoplasm)

14265. Biding of YBR161W-SRPC-SRC to the translocator SEC61C SRCPC and SRC dissociation (YBR161W_co_translation_TC_sec_SEC61C_complex)
   2 H2O + 2 GTP + YBR161W_translocate_2 -> H+ + 2 phosphate + 2 GDP + YBR161W_translocate_3  (cytoplasm)

14266. Biding of YBR161W-SRPC-SRC to the translocator SEC61C alternative SRCPC and SRC dissociation (YBR161W_co_translation_TC_sec_SSH1C_complex)
   2 H2O + 2 GTP + YBR161W_translocate_2 -> H+ + 2 phosphate + 2 GDP + YBR161W_translocate_3  (cytoplasm)

14267. YBR166C folding into c (YBR166C_folding_c)
   YBR166C_peptide -> YBR166C_folding  (cytoplasm)

14268. YBR166C Misfolding (YBR166C_misfold_c)
   YBR166C_folding -> YBR166C_misfolding  (cytoplasm)

14269. YBR166C Misfolding (YBR166C_degradation_misfolding_c)
   YBR166C_misfolding -> YBR166C_subunit  (cytoplasm)

14270. r_YBR166C_subunit_degradation
   587 H2O + 587 ATP + YBR166C_subunit -> 587 H+ + 587 phosphate + 29 L-glutamate + 9 L-methionine + 29 L-alanine + 17 L-glutamine + 587 ADP + 23 L-aspartate + 25 L-glycine + 9 L-arginine + 20 L-asparagine + 42 L-serine + 7 L-cysteine + 13 L-histidine + 37 L-isoleucine + 15 L-proline + 22 L-threonine + 8 L-tryptophan + 20 L-tyrosine + 43 L-leucine + 37 L-lysine + 20 L-phenylalanine + 28 L-valine  (cytoplasm)

14271. YBR183W_Post_translation_PSTA_sec_RAC_complex
   YBR183W_peptide -> YBR183W_translocate_1  (cytoplasm)

14272. YBR183W_Post_translation_PSTA_sec_Ssa1_Ydj1_Snl1_complex
   H2O + ATP + YBR183W_translocate_1 -> H+ + phosphate + ADP + YBR183W_translocate_2  (cytoplasm)

14273. YBR183W_Post_translation_PSTA_sec_SEC61SEC63C_complex
   YBR183W_translocate_2 -> YBR183W_translocate_3  (cytoplasm)

14274. YBR196C folding into c (YBR196C_folding_c)
   YBR196C_peptide -> YBR196C_folding  (cytoplasm)

14275. YBR196C Misfolding (YBR196C_misfold_c)
   YBR196C_folding -> YBR196C_misfolding  (cytoplasm)

14276. YBR196C Misfolding (YBR196C_degradation_misfolding_c)
   YBR196C_misfolding -> YBR196C_subunit  (cytoplasm)

14277. r_YBR196C_subunit_degradation
   720 H2O + 720 ATP + YBR196C_subunit -> 720 H+ + 720 phosphate + 35 L-glutamate + 11 L-methionine + 48 L-alanine + 20 L-glutamine + 720 ADP + 25 L-aspartate + 41 L-glycine + 10 L-arginine + 37 L-asparagine + 38 L-serine + 18 L-histidine + 30 L-isoleucine + 16 L-proline + 42 L-threonine + 9 L-tryptophan + 16 L-tyrosine + 47 L-leucine + 40 L-lysine + 34 L-phenylalanine + 38 L-valine  (cytoplasm)

14278. YBR199W signal peptide recognition (YBR199W_co_translation_TC_sec_SRPC_complex)
   YBR199W_peptide -> YBR199W_translocate_1  (cytoplasm)

14279. YBR199W signal peptide recognition (YBR199W_co_translation_TC_sec_SRC_complex)
   YBR199W_translocate_1 -> YBR199W_translocate_2  (cytoplasm)

14280. Biding of YBR199W-SRPC-SRC to the translocator SEC61C SRCPC and SRC dissociation (YBR199W_co_translation_TC_sec_SEC61C_complex)
   2 H2O + 2 GTP + YBR199W_translocate_2 -> H+ + 2 phosphate + 2 GDP + YBR199W_translocate_3  (cytoplasm)

14281. Biding of YBR199W-SRPC-SRC to the translocator SEC61C alternative SRCPC and SRC dissociation (YBR199W_co_translation_TC_sec_SSH1C_complex)
   2 H2O + 2 GTP + YBR199W_translocate_2 -> H+ + 2 phosphate + 2 GDP + YBR199W_translocate_3  (cytoplasm)

14282. YBR205W folding into c (YBR205W_folding_c)
   YBR205W_peptide -> YBR205W_folding  (cytoplasm)

14283. YBR205W Misfolding (YBR205W_misfold_c)
   YBR205W_folding -> YBR205W_misfolding  (cytoplasm)

14284. YBR205W Misfolding (YBR205W_degradation_misfolding_c)
   YBR205W_misfolding -> YBR205W_subunit  (cytoplasm)

14285. r_YBR205W_subunit_degradation
   525 H2O + 525 ATP + YBR205W_subunit -> 525 H+ + 525 phosphate + 18 L-glutamate + 10 L-methionine + 12 L-alanine + 8 L-glutamine + 525 ADP + 30 L-aspartate + 22 L-glycine + 20 L-arginine + 15 L-asparagine + 35 L-serine + 7 L-cysteine + 14 L-histidine + 27 L-isoleucine + 20 L-proline + 18 L-threonine + 11 L-tryptophan + 19 L-tyrosine + 29 L-leucine + 36 L-lysine + 34 L-phenylalanine + 20 L-valine  (cytoplasm)

14286. YBR208C folding into c (YBR208C_folding_c)
   YBR208C_peptide -> YBR208C_folding  (cytoplasm)

14287. YBR208C Misfolding (YBR208C_misfold_c)
   YBR208C_folding -> YBR208C_misfolding  (cytoplasm)

14288. YBR208C Misfolding (YBR208C_degradation_misfolding_c)
   YBR208C_misfolding -> YBR208C_subunit  (cytoplasm)

14289. r_YBR208C_subunit_degradation
   2385 H2O + 2385 ATP + YBR208C_subunit -> 2385 H+ + 2385 phosphate + 127 L-glutamate + 27 L-methionine + 127 L-alanine + 60 L-glutamine + 2385 ADP + 97 L-aspartate + 144 L-glycine + 74 L-arginine + 82 L-asparagine + 144 L-serine + 31 L-cysteine + 23 L-histidine + 127 L-isoleucine + 102 L-proline + 95 L-threonine + 22 L-tryptophan + 65 L-tyrosine + 156 L-leucine + 117 L-lysine + 72 L-phenylalanine + 144 L-valine  (cytoplasm)

14290. YBR213W folding into c (YBR213W_folding_c)
   YBR213W_peptide -> YBR213W_folding  (cytoplasm)

14291. YBR213W Misfolding (YBR213W_misfold_c)
   YBR213W_folding -> YBR213W_misfolding  (cytoplasm)

14292. YBR213W Misfolding (YBR213W_degradation_misfolding_c)
   YBR213W_misfolding -> YBR213W_subunit  (cytoplasm)

14293. r_YBR213W_subunit_degradation
   356 H2O + 356 ATP + YBR213W_subunit -> 356 H+ + 356 phosphate + 17 L-glutamate + 6 L-methionine + 11 L-alanine + 12 L-glutamine + 356 ADP + 26 L-aspartate + 15 L-glycine + 19 L-arginine + 11 L-asparagine + 11 L-serine + 8 L-cysteine + 6 L-histidine + 20 L-isoleucine + 13 L-proline + 8 L-threonine + 3 L-tryptophan + 10 L-tyrosine + 35 L-leucine + 20 L-lysine + 13 L-phenylalanine + 11 L-valine  (cytoplasm)

14294. YBR218C folding into c (YBR218C_folding_c)
   YBR218C_peptide -> YBR218C_folding  (cytoplasm)

14295. YBR218C Misfolding (YBR218C_misfold_c)
   YBR218C_folding -> YBR218C_misfolding  (cytoplasm)

14296. YBR218C Misfolding (YBR218C_degradation_misfolding_c)
   YBR218C_misfolding -> YBR218C_subunit  (cytoplasm)

14297. r_YBR218C_subunit_degradation
   1534 H2O + 1534 ATP + YBR218C_subunit -> 1534 H+ + 1534 phosphate + 75 L-glutamate + 26 L-methionine + 102 L-alanine + 48 L-glutamine + 1534 ADP + 75 L-aspartate + 90 L-glycine + 65 L-arginine + 46 L-asparagine + 65 L-serine + 12 L-cysteine + 30 L-histidine + 73 L-isoleucine + 55 L-proline + 62 L-threonine + 8 L-tryptophan + 32 L-tyrosine + 109 L-leucine + 69 L-lysine + 43 L-phenylalanine + 96 L-valine  (cytoplasm)

14298. YBR222C folding into c (YBR222C_folding_c)
   YBR222C_peptide -> YBR222C_folding  (cytoplasm)

14299. YBR222C Misfolding (YBR222C_misfold_c)
   YBR222C_folding -> YBR222C_misfolding  (cytoplasm)

14300. YBR222C Misfolding (YBR222C_degradation_misfolding_c)
   YBR222C_misfolding -> YBR222C_subunit  (cytoplasm)

14301. r_YBR222C_subunit_degradation
   705 H2O + 705 ATP + YBR222C_subunit -> 705 H+ + 705 phosphate + 25 L-glutamate + 15 L-methionine + 35 L-alanine + 13 L-glutamine + 705 ADP + 24 L-aspartate + 32 L-glycine + 22 L-arginine + 35 L-asparagine + 36 L-serine + 5 L-cysteine + 12 L-histidine + 29 L-isoleucine + 35 L-proline + 41 L-threonine + 2 L-tryptophan + 18 L-tyrosine + 43 L-leucine + 40 L-lysine + 35 L-phenylalanine + 47 L-valine  (cytoplasm)

14302. YBR229C signal peptide recognition (YBR229C_co_translation_TC_sec_SRPC_complex)
   YBR229C_peptide -> YBR229C_translocate_1  (cytoplasm)

14303. YBR229C signal peptide recognition (YBR229C_co_translation_TC_sec_SRC_complex)
   YBR229C_translocate_1 -> YBR229C_translocate_2  (cytoplasm)

14304. Biding of YBR229C-SRPC-SRC to the translocator SEC61C SRCPC and SRC dissociation (YBR229C_co_translation_TC_sec_SEC61C_complex)
   2 H2O + 2 GTP + YBR229C_translocate_2 -> H+ + 2 phosphate + 2 GDP + YBR229C_translocate_3  (cytoplasm)

14305. Biding of YBR229C-SRPC-SRC to the translocator SEC61C alternative SRCPC and SRC dissociation (YBR229C_co_translation_TC_sec_SSH1C_complex)
   2 H2O + 2 GTP + YBR229C_translocate_2 -> H+ + 2 phosphate + 2 GDP + YBR229C_translocate_3  (cytoplasm)

14306. YBR235W_Post_translation_PSTA_sec_RAC_complex
   YBR235W_peptide -> YBR235W_translocate_1  (cytoplasm)

14307. YBR235W_Post_translation_PSTA_sec_Ssa1_Ydj1_Snl1_complex
   H2O + ATP + YBR235W_translocate_1 -> H+ + phosphate + ADP + YBR235W_translocate_2  (cytoplasm)

14308. YBR235W_Post_translation_PSTA_sec_SEC61SEC63C_complex
   YBR235W_translocate_2 -> YBR235W_translocate_3  (cytoplasm)

14309. YBR241C signal peptide recognition (YBR241C_co_translation_TC_sec_SRPC_complex)
   YBR241C_peptide -> YBR241C_translocate_1  (cytoplasm)

14310. YBR241C signal peptide recognition (YBR241C_co_translation_TC_sec_SRC_complex)
   YBR241C_translocate_1 -> YBR241C_translocate_2  (cytoplasm)

14311. Biding of YBR241C-SRPC-SRC to the translocator SEC61C SRCPC and SRC dissociation (YBR241C_co_translation_TC_sec_SEC61C_complex)
   2 H2O + 2 GTP + YBR241C_translocate_2 -> H+ + 2 phosphate + 2 GDP + YBR241C_translocate_3  (cytoplasm)

14312. Biding of YBR241C-SRPC-SRC to the translocator SEC61C alternative SRCPC and SRC dissociation (YBR241C_co_translation_TC_sec_SSH1C_complex)
   2 H2O + 2 GTP + YBR241C_translocate_2 -> H+ + 2 phosphate + 2 GDP + YBR241C_translocate_3  (cytoplasm)

14313. YBR243C signal peptide recognition (YBR243C_co_translation_TC_sec_SRPC_complex)
   YBR243C_peptide -> YBR243C_translocate_1  (cytoplasm)

14314. YBR243C signal peptide recognition (YBR243C_co_translation_TC_sec_SRC_complex)
   YBR243C_translocate_1 -> YBR243C_translocate_2  (cytoplasm)

14315. Biding of YBR243C-SRPC-SRC to the translocator SEC61C SRCPC and SRC dissociation (YBR243C_co_translation_TC_sec_SEC61C_complex)
   2 H2O + 2 GTP + YBR243C_translocate_2 -> H+ + 2 phosphate + 2 GDP + YBR243C_translocate_3  (cytoplasm)

14316. Biding of YBR243C-SRPC-SRC to the translocator SEC61C alternative SRCPC and SRC dissociation (YBR243C_co_translation_TC_sec_SSH1C_complex)
   2 H2O + 2 GTP + YBR243C_translocate_2 -> H+ + 2 phosphate + 2 GDP + YBR243C_translocate_3  (cytoplasm)

14317. YBR248C folding into c (YBR248C_folding_c)
   YBR248C_peptide -> YBR248C_folding  (cytoplasm)

14318. YBR248C Misfolding (YBR248C_misfold_c)
   YBR248C_folding -> YBR248C_misfolding  (cytoplasm)

14319. YBR248C Misfolding (YBR248C_degradation_misfolding_c)
   YBR248C_misfolding -> YBR248C_subunit  (cytoplasm)

14320. r_YBR248C_subunit_degradation
   717 H2O + 717 ATP + YBR248C_subunit -> 717 H+ + 717 phosphate + 43 L-glutamate + 7 L-methionine + 37 L-alanine + 16 L-glutamine + 717 ADP + 34 L-aspartate + 50 L-glycine + 20 L-arginine + 30 L-asparagine + 34 L-serine + 9 L-cysteine + 9 L-histidine + 33 L-isoleucine + 25 L-proline + 22 L-threonine + 4 L-tryptophan + 25 L-tyrosine + 44 L-leucine + 43 L-lysine + 24 L-phenylalanine + 44 L-valine  (cytoplasm)

14321. YBR256C folding into c (YBR256C_folding_c)
   YBR256C_peptide -> YBR256C_folding  (cytoplasm)

14322. YBR256C Misfolding (YBR256C_misfold_c)
   YBR256C_folding -> YBR256C_misfolding  (cytoplasm)

14323. YBR256C Misfolding (YBR256C_degradation_misfolding_c)
   YBR256C_misfolding -> YBR256C_subunit  (cytoplasm)

14324. r_YBR256C_subunit_degradation
   309 H2O + 309 ATP + YBR256C_subunit -> 309 H+ + 309 phosphate + 15 L-glutamate + 6 L-methionine + 6 L-alanine + 11 L-glutamine + 309 ADP + 14 L-aspartate + 22 L-glycine + 7 L-arginine + 17 L-asparagine + 18 L-serine + 4 L-cysteine + 4 L-histidine + 28 L-isoleucine + 5 L-proline + 16 L-threonine + L-tryptophan + 6 L-tyrosine + 14 L-leucine + 14 L-lysine + 9 L-phenylalanine + 22 L-valine  (cytoplasm)

14325. YBR265W_Post_translation_PSTA_sec_RAC_complex
   YBR265W_peptide -> YBR265W_translocate_1  (cytoplasm)

14326. YBR265W_Post_translation_PSTA_sec_Ssa1_Ydj1_Snl1_complex
   H2O + ATP + YBR265W_translocate_1 -> H+ + phosphate + ADP + YBR265W_translocate_2  (cytoplasm)

14327. YBR265W_Post_translation_PSTA_sec_SEC61SEC63C_complex
   YBR265W_translocate_2 -> YBR265W_translocate_3  (cytoplasm)

14328. YBR281C folding into c (YBR281C_folding_c)
   YBR281C_peptide -> YBR281C_folding  (cytoplasm)

14329. YBR281C Misfolding (YBR281C_misfold_c)
   YBR281C_folding -> YBR281C_misfolding  (cytoplasm)

14330. YBR281C Misfolding (YBR281C_degradation_misfolding_c)
   YBR281C_misfolding -> YBR281C_subunit  (cytoplasm)

14331. r_YBR281C_subunit_degradation
   1141 H2O + 1141 ATP + YBR281C_subunit -> 1141 H+ + 1141 phosphate + 54 L-glutamate + 9 L-methionine + 36 L-alanine + 41 L-glutamine + 1141 ADP + 47 L-aspartate + 57 L-glycine + 25 L-arginine + 57 L-asparagine + 93 L-serine + 11 L-cysteine + 20 L-histidine + 73 L-isoleucine + 29 L-proline + 53 L-threonine + 16 L-tryptophan + 27 L-tyrosine + 92 L-leucine + 51 L-lysine + 35 L-phenylalanine + 53 L-valine  (cytoplasm)

14332. YBR293W signal peptide recognition (YBR293W_co_translation_TC_sec_SRPC_complex)
   YBR293W_peptide -> YBR293W_translocate_1  (cytoplasm)

14333. YBR293W signal peptide recognition (YBR293W_co_translation_TC_sec_SRC_complex)
   YBR293W_translocate_1 -> YBR293W_translocate_2  (cytoplasm)

14334. Biding of YBR293W-SRPC-SRC to the translocator SEC61C SRCPC and SRC dissociation (YBR293W_co_translation_TC_sec_SEC61C_complex)
   2 H2O + 2 GTP + YBR293W_translocate_2 -> H+ + 2 phosphate + 2 GDP + YBR293W_translocate_3  (cytoplasm)

14335. Biding of YBR293W-SRPC-SRC to the translocator SEC61C alternative SRCPC and SRC dissociation (YBR293W_co_translation_TC_sec_SSH1C_complex)
   2 H2O + 2 GTP + YBR293W_translocate_2 -> H+ + 2 phosphate + 2 GDP + YBR293W_translocate_3  (cytoplasm)

14336. YBR294W_Post_translation_PSTA_sec_RAC_complex
   YBR294W_peptide -> YBR294W_translocate_1  (cytoplasm)

14337. YBR294W_Post_translation_PSTA_sec_Ssa1_Ydj1_Snl1_complex
   H2O + ATP + YBR294W_translocate_1 -> H+ + phosphate + ADP + YBR294W_translocate_2  (cytoplasm)

14338. YBR294W_Post_translation_PSTA_sec_SEC61SEC63C_complex
   YBR294W_translocate_2 -> YBR294W_translocate_3  (cytoplasm)

14339. YBR295W_Post_translation_PSTA_sec_RAC_complex
   YBR295W_peptide -> YBR295W_translocate_1  (cytoplasm)

14340. YBR295W_Post_translation_PSTA_sec_Ssa1_Ydj1_Snl1_complex
   H2O + ATP + YBR295W_translocate_1 -> H+ + phosphate + ADP + YBR295W_translocate_2  (cytoplasm)

14341. YBR295W_Post_translation_PSTA_sec_SEC61SEC63C_complex
   YBR295W_translocate_2 -> YBR295W_translocate_3  (cytoplasm)

14342. YBR296C signal peptide recognition (YBR296C_co_translation_TC_sec_SRPC_complex)
   YBR296C_peptide -> YBR296C_translocate_1  (cytoplasm)

14343. YBR296C signal peptide recognition (YBR296C_co_translation_TC_sec_SRC_complex)
   YBR296C_translocate_1 -> YBR296C_translocate_2  (cytoplasm)

14344. Biding of YBR296C-SRPC-SRC to the translocator SEC61C SRCPC and SRC dissociation (YBR296C_co_translation_TC_sec_SEC61C_complex)
   2 H2O + 2 GTP + YBR296C_translocate_2 -> H+ + 2 phosphate + 2 GDP + YBR296C_translocate_3  (cytoplasm)

14345. Biding of YBR296C-SRPC-SRC to the translocator SEC61C alternative SRCPC and SRC dissociation (YBR296C_co_translation_TC_sec_SSH1C_complex)
   2 H2O + 2 GTP + YBR296C_translocate_2 -> H+ + 2 phosphate + 2 GDP + YBR296C_translocate_3  (cytoplasm)

14346. YBR298C_Post_translation_PSTA_sec_RAC_complex
   YBR298C_peptide -> YBR298C_translocate_1  (cytoplasm)

14347. YBR298C_Post_translation_PSTA_sec_Ssa1_Ydj1_Snl1_complex
   H2O + ATP + YBR298C_translocate_1 -> H+ + phosphate + ADP + YBR298C_translocate_2  (cytoplasm)

14348. YBR298C_Post_translation_PSTA_sec_SEC61SEC63C_complex
   YBR298C_translocate_2 -> YBR298C_translocate_3  (cytoplasm)

14349. YBR299W_Post_translation_PSTA_sec_RAC_complex
   YBR299W_peptide -> YBR299W_translocate_1  (cytoplasm)

14350. YBR299W_Post_translation_PSTA_sec_Ssa1_Ydj1_Snl1_complex
   H2O + ATP + YBR299W_translocate_1 -> H+ + phosphate + ADP + YBR299W_translocate_2  (cytoplasm)

14351. YBR299W_Post_translation_PSTA_sec_SEC61SEC63C_complex
   YBR299W_translocate_2 -> YBR299W_translocate_3  (cytoplasm)

14352. YCL005W_A signal peptide recognition (YCL005W_A_co_translation_TC_sec_SRPC_complex)
   YCL005W_A_peptide -> YCL005W_A_translocate_1  (cytoplasm)

14353. YCL005W_A signal peptide recognition (YCL005W_A_co_translation_TC_sec_SRC_complex)
   YCL005W_A_translocate_1 -> YCL005W_A_translocate_2  (cytoplasm)

14354. Biding of YCL005W_A-SRPC-SRC to the translocator SEC61C SRCPC and SRC dissociation (YCL005W_A_co_translation_TC_sec_SEC61C_complex)
   2 H2O + 2 GTP + YCL005W_A_translocate_2 -> H+ + 2 phosphate + 2 GDP + YCL005W_A_translocate_3  (cytoplasm)

14355. Biding of YCL005W_A-SRPC-SRC to the translocator SEC61C alternative SRCPC and SRC dissociation (YCL005W_A_co_translation_TC_sec_SSH1C_complex)
   2 H2O + 2 GTP + YCL005W_A_translocate_2 -> H+ + 2 phosphate + 2 GDP + YCL005W_A_translocate_3  (cytoplasm)

14356. YCL018W folding into c (YCL018W_folding_c)
   YCL018W_peptide -> YCL018W_folding  (cytoplasm)

14357. YCL018W Misfolding (YCL018W_misfold_c)
   YCL018W_folding -> YCL018W_misfolding  (cytoplasm)

14358. YCL018W Misfolding (YCL018W_degradation_misfolding_c)
   YCL018W_misfolding -> YCL018W_subunit  (cytoplasm)

14359. r_YCL018W_subunit_degradation
   473 H2O + 473 ATP + YCL018W_subunit -> 473 H+ + 473 phosphate + 23 L-glutamate + 8 L-methionine + 37 L-alanine + 9 L-glutamine + 473 ADP + 23 L-aspartate + 29 L-glycine + 11 L-arginine + 14 L-asparagine + 25 L-serine + 2 L-cysteine + 6 L-histidine + 25 L-isoleucine + 23 L-proline + 16 L-threonine + 4 L-tryptophan + 4 L-tyrosine + 40 L-leucine + 28 L-lysine + 10 L-phenylalanine + 28 L-valine  (cytoplasm)

14360. YCL025C_Post_translation_PSTA_sec_RAC_complex
   YCL025C_peptide -> YCL025C_translocate_1  (cytoplasm)

14361. YCL025C_Post_translation_PSTA_sec_Ssa1_Ydj1_Snl1_complex
   H2O + ATP + YCL025C_translocate_1 -> H+ + phosphate + ADP + YCL025C_translocate_2  (cytoplasm)

14362. YCL025C_Post_translation_PSTA_sec_SEC61SEC63C_complex
   YCL025C_translocate_2 -> YCL025C_translocate_3  (cytoplasm)

14363. YCL030C folding into c (YCL030C_folding_c)
   YCL030C_peptide -> YCL030C_folding  (cytoplasm)

14364. YCL030C Misfolding (YCL030C_misfold_c)
   YCL030C_folding -> YCL030C_misfolding  (cytoplasm)

14365. YCL030C Misfolding (YCL030C_degradation_misfolding_c)
   YCL030C_misfolding -> YCL030C_subunit  (cytoplasm)

14366. r_YCL030C_subunit_degradation
   1038 H2O + 1038 ATP + YCL030C_subunit -> 1038 H+ + 1038 phosphate + 67 L-glutamate + 15 L-methionine + 65 L-alanine + 36 L-glutamine + 1038 ADP + 45 L-aspartate + 52 L-glycine + 24 L-arginine + 34 L-asparagine + 57 L-serine + 11 L-cysteine + 13 L-histidine + 44 L-isoleucine + 35 L-proline + 33 L-threonine + 3 L-tryptophan + 22 L-tyrosine + 82 L-leucine + 63 L-lysine + 27 L-phenylalanine + 72 L-valine  (cytoplasm)

14367. YCL035C_Post_translation_PSTA_sec_RAC_complex
   YCL035C_peptide -> YCL035C_translocate_1  (cytoplasm)

14368. YCL035C_Post_translation_PSTA_sec_Ssa1_Ydj1_Snl1_complex
   H2O + ATP + YCL035C_translocate_1 -> H+ + phosphate + ADP + YCL035C_translocate_2  (cytoplasm)

14369. YCL035C_Post_translation_PSTA_sec_SEC61SEC63C_complex
   YCL035C_translocate_2 -> YCL035C_translocate_3  (cytoplasm)

14370. YCL038C_Post_translation_PSTA_sec_RAC_complex
   YCL038C_peptide -> YCL038C_translocate_1  (cytoplasm)

14371. YCL038C_Post_translation_PSTA_sec_Ssa1_Ydj1_Snl1_complex
   H2O + ATP + YCL038C_translocate_1 -> H+ + phosphate + ADP + YCL038C_translocate_2  (cytoplasm)

14372. YCL038C_Post_translation_PSTA_sec_SEC61SEC63C_complex
   YCL038C_translocate_2 -> YCL038C_translocate_3  (cytoplasm)

14373. YCL040W folding into c (YCL040W_folding_c)
   YCL040W_peptide -> YCL040W_folding  (cytoplasm)

14374. YCL040W Misfolding (YCL040W_misfold_c)
   YCL040W_folding -> YCL040W_misfolding  (cytoplasm)

14375. YCL040W Misfolding (YCL040W_degradation_misfolding_c)
   YCL040W_misfolding -> YCL040W_subunit  (cytoplasm)

14376. r_YCL040W_subunit_degradation
   650 H2O + 650 ATP + YCL040W_subunit -> 650 H+ + 650 phosphate + 33 L-glutamate + 15 L-methionine + 31 L-alanine + 19 L-glutamine + 650 ADP + 32 L-aspartate + 38 L-glycine + 22 L-arginine + 15 L-asparagine + 33 L-serine + 7 L-cysteine + 15 L-histidine + 27 L-isoleucine + 22 L-proline + 36 L-threonine + 2 L-tryptophan + 13 L-tyrosine + 59 L-leucine + 32 L-lysine + 19 L-phenylalanine + 31 L-valine  (cytoplasm)

14377. YCL043C signal peptide recognition (YCL043C_co_translation_TC_sec_SRPC_complex)
   YCL043C_peptide -> YCL043C_translocate_1  (cytoplasm)

14378. YCL043C signal peptide recognition (YCL043C_co_translation_TC_sec_SRC_complex)
   YCL043C_translocate_1 -> YCL043C_translocate_2  (cytoplasm)

14379. Biding of YCL043C-SRPC-SRC to the translocator SEC61C SRCPC and SRC dissociation (YCL043C_co_translation_TC_sec_SEC61C_complex)
   2 H2O + 2 GTP + YCL043C_translocate_2 -> H+ + 2 phosphate + 2 GDP + YCL043C_translocate_3  (cytoplasm)

14380. Biding of YCL043C-SRPC-SRC to the translocator SEC61C alternative SRCPC and SRC dissociation (YCL043C_co_translation_TC_sec_SSH1C_complex)
   2 H2O + 2 GTP + YCL043C_translocate_2 -> H+ + 2 phosphate + 2 GDP + YCL043C_translocate_3  (cytoplasm)

14381. YCL052C signal peptide recognition (YCL052C_co_translation_TC_sec_SRPC_complex)
   YCL052C_peptide -> YCL052C_translocate_1  (cytoplasm)

14382. YCL052C signal peptide recognition (YCL052C_co_translation_TC_sec_SRC_complex)
   YCL052C_translocate_1 -> YCL052C_translocate_2  (cytoplasm)

14383. Biding of YCL052C-SRPC-SRC to the translocator SEC61C SRCPC and SRC dissociation (YCL052C_co_translation_TC_sec_SEC61C_complex)
   2 H2O + 2 GTP + YCL052C_translocate_2 -> H+ + 2 phosphate + 2 GDP + YCL052C_translocate_3  (cytoplasm)

14384. Biding of YCL052C-SRPC-SRC to the translocator SEC61C alternative SRCPC and SRC dissociation (YCL052C_co_translation_TC_sec_SSH1C_complex)
   2 H2O + 2 GTP + YCL052C_translocate_2 -> H+ + 2 phosphate + 2 GDP + YCL052C_translocate_3  (cytoplasm)

14385. YCL069W signal peptide recognition (YCL069W_co_translation_TC_sec_SRPC_complex)
   YCL069W_peptide -> YCL069W_translocate_1  (cytoplasm)

14386. YCL069W signal peptide recognition (YCL069W_co_translation_TC_sec_SRC_complex)
   YCL069W_translocate_1 -> YCL069W_translocate_2  (cytoplasm)

14387. Biding of YCL069W-SRPC-SRC to the translocator SEC61C SRCPC and SRC dissociation (YCL069W_co_translation_TC_sec_SEC61C_complex)
   2 H2O + 2 GTP + YCL069W_translocate_2 -> H+ + 2 phosphate + 2 GDP + YCL069W_translocate_3  (cytoplasm)

14388. Biding of YCL069W-SRPC-SRC to the translocator SEC61C alternative SRCPC and SRC dissociation (YCL069W_co_translation_TC_sec_SSH1C_complex)
   2 H2O + 2 GTP + YCL069W_translocate_2 -> H+ + 2 phosphate + 2 GDP + YCL069W_translocate_3  (cytoplasm)

14389. YCR005C folding into c (YCR005C_folding_c)
   YCR005C_peptide -> YCR005C_folding  (cytoplasm)

14390. YCR005C Misfolding (YCR005C_misfold_c)
   YCR005C_folding -> YCR005C_misfolding  (cytoplasm)

14391. YCR005C Misfolding (YCR005C_degradation_misfolding_c)
   YCR005C_misfolding -> YCR005C_subunit  (cytoplasm)

14392. r_YCR005C_subunit_degradation
   598 H2O + 598 ATP + YCR005C_subunit -> 598 H+ + 598 phosphate + 30 L-glutamate + 9 L-methionine + 32 L-alanine + 17 L-glutamine + 598 ADP + 28 L-aspartate + 32 L-glycine + 18 L-arginine + 18 L-asparagine + 42 L-serine + 13 L-histidine + 21 L-isoleucine + 22 L-proline + 18 L-threonine + 6 L-tryptophan + 22 L-tyrosine + 53 L-leucine + 32 L-lysine + 16 L-phenylalanine + 32 L-valine  (cytoplasm)

14393. YCR010C_Post_translation_PSTA_sec_RAC_complex
   YCR010C_peptide -> YCR010C_translocate_1  (cytoplasm)

14394. YCR010C_Post_translation_PSTA_sec_Ssa1_Ydj1_Snl1_complex
   H2O + ATP + YCR010C_translocate_1 -> H+ + phosphate + ADP + YCR010C_translocate_2  (cytoplasm)

14395. YCR010C_Post_translation_PSTA_sec_SEC61SEC63C_complex
   YCR010C_translocate_2 -> YCR010C_translocate_3  (cytoplasm)

14396. YCR011C signal peptide recognition (YCR011C_co_translation_TC_sec_SRPC_complex)
   YCR011C_peptide -> YCR011C_translocate_1  (cytoplasm)

14397. YCR011C signal peptide recognition (YCR011C_co_translation_TC_sec_SRC_complex)
   YCR011C_translocate_1 -> YCR011C_translocate_2  (cytoplasm)

14398. Biding of YCR011C-SRPC-SRC to the translocator SEC61C SRCPC and SRC dissociation (YCR011C_co_translation_TC_sec_SEC61C_complex)
   2 H2O + 2 GTP + YCR011C_translocate_2 -> H+ + 2 phosphate + 2 GDP + YCR011C_translocate_3  (cytoplasm)

14399. Biding of YCR011C-SRPC-SRC to the translocator SEC61C alternative SRCPC and SRC dissociation (YCR011C_co_translation_TC_sec_SSH1C_complex)
   2 H2O + 2 GTP + YCR011C_translocate_2 -> H+ + 2 phosphate + 2 GDP + YCR011C_translocate_3  (cytoplasm)

14400. YCR012W folding into c (YCR012W_folding_c)
   YCR012W_peptide -> YCR012W_folding  (cytoplasm)

14401. YCR012W Misfolding (YCR012W_misfold_c)
   YCR012W_folding -> YCR012W_misfolding  (cytoplasm)

14402. YCR012W Misfolding (YCR012W_degradation_misfolding_c)
   YCR012W_misfolding -> YCR012W_subunit  (cytoplasm)

14403. r_YCR012W_subunit_degradation
   540 H2O + 540 ATP + YCR012W_subunit -> 540 H+ + 540 phosphate + 29 L-glutamate + 5 L-methionine + 43 L-alanine + 8 L-glutamine + 540 ADP + 26 L-aspartate + 37 L-glycine + 13 L-arginine + 14 L-asparagine + 26 L-serine + L-cysteine + 8 L-histidine + 23 L-isoleucine + 17 L-proline + 18 L-threonine + 2 L-tryptophan + 7 L-tyrosine + 41 L-leucine + 42 L-lysine + 19 L-phenylalanine + 38 L-valine  (cytoplasm)

14404. YCR024C_A signal peptide recognition (YCR024C_A_co_translation_TC_sec_SRPC_complex)
   YCR024C_A_peptide -> YCR024C_A_translocate_1  (cytoplasm)

14405. YCR024C_A signal peptide recognition (YCR024C_A_co_translation_TC_sec_SRC_complex)
   YCR024C_A_translocate_1 -> YCR024C_A_translocate_2  (cytoplasm)

14406. Biding of YCR024C_A-SRPC-SRC to the translocator SEC61C SRCPC and SRC dissociation (YCR024C_A_co_translation_TC_sec_SEC61C_complex)
   2 H2O + 2 GTP + YCR024C_A_translocate_2 -> H+ + 2 phosphate + 2 GDP + YCR024C_A_translocate_3  (cytoplasm)

14407. Biding of YCR024C_A-SRPC-SRC to the translocator SEC61C alternative SRCPC and SRC dissociation (YCR024C_A_co_translation_TC_sec_SSH1C_complex)
   2 H2O + 2 GTP + YCR024C_A_translocate_2 -> H+ + 2 phosphate + 2 GDP + YCR024C_A_translocate_3  (cytoplasm)

14408. YCR028C signal peptide recognition (YCR028C_co_translation_TC_sec_SRPC_complex)
   YCR028C_peptide -> YCR028C_translocate_1  (cytoplasm)

14409. YCR028C signal peptide recognition (YCR028C_co_translation_TC_sec_SRC_complex)
   YCR028C_translocate_1 -> YCR028C_translocate_2  (cytoplasm)

14410. Biding of YCR028C-SRPC-SRC to the translocator SEC61C SRCPC and SRC dissociation (YCR028C_co_translation_TC_sec_SEC61C_complex)
   2 H2O + 2 GTP + YCR028C_translocate_2 -> H+ + 2 phosphate + 2 GDP + YCR028C_translocate_3  (cytoplasm)

14411. Biding of YCR028C-SRPC-SRC to the translocator SEC61C alternative SRCPC and SRC dissociation (YCR028C_co_translation_TC_sec_SSH1C_complex)
   2 H2O + 2 GTP + YCR028C_translocate_2 -> H+ + 2 phosphate + 2 GDP + YCR028C_translocate_3  (cytoplasm)

14412. YCR034W_Post_translation_PSTA_sec_RAC_complex
   YCR034W_peptide -> YCR034W_translocate_1  (cytoplasm)

14413. YCR034W_Post_translation_PSTA_sec_Ssa1_Ydj1_Snl1_complex
   H2O + ATP + YCR034W_translocate_1 -> H+ + phosphate + ADP + YCR034W_translocate_2  (cytoplasm)

14414. YCR034W_Post_translation_PSTA_sec_SEC61SEC63C_complex
   YCR034W_translocate_2 -> YCR034W_translocate_3  (cytoplasm)

14415. YCR036W folding into c (YCR036W_folding_c)
   YCR036W_peptide -> YCR036W_folding  (cytoplasm)

14416. YCR036W Misfolding (YCR036W_misfold_c)
   YCR036W_folding -> YCR036W_misfolding  (cytoplasm)

14417. YCR036W Misfolding (YCR036W_degradation_misfolding_c)
   YCR036W_misfolding -> YCR036W_subunit  (cytoplasm)

14418. r_YCR036W_subunit_degradation
   432 H2O + 432 ATP + YCR036W_subunit -> 432 H+ + 432 phosphate + 28 L-glutamate + 7 L-methionine + 18 L-alanine + 13 L-glutamine + 432 ADP + 18 L-aspartate + 29 L-glycine + 12 L-arginine + 17 L-asparagine + 18 L-serine + 4 L-cysteine + 6 L-histidine + 26 L-isoleucine + 13 L-proline + 22 L-threonine + 2 L-tryptophan + 10 L-tyrosine + 30 L-leucine + 23 L-lysine + 14 L-phenylalanine + 24 L-valine  (cytoplasm)

14419. YCR037C_Post_translation_PSTA_sec_RAC_complex
   YCR037C_peptide -> YCR037C_translocate_1  (cytoplasm)

14420. YCR037C_Post_translation_PSTA_sec_Ssa1_Ydj1_Snl1_complex
   H2O + ATP + YCR037C_translocate_1 -> H+ + phosphate + ADP + YCR037C_translocate_2  (cytoplasm)

14421. YCR037C_Post_translation_PSTA_sec_SEC61SEC63C_complex
   YCR037C_translocate_2 -> YCR037C_translocate_3  (cytoplasm)

14422. YCR048W_Post_translation_PSTA_sec_RAC_complex
   YCR048W_peptide -> YCR048W_translocate_1  (cytoplasm)